akk_GCF_000020225.1 (Zhangjyfree/fast-mic-manuscript): UDP-N-acetylmuramoyl-pentapeptide biosynthesis II (lysine-containing)
Organism: an organism or community that the file does not name
11 reactions and 7 genes.

reaction | equation | compartment | EC | gene rule | PMID
rxn00461_c0: Phosphoenolpyruvate:UDP-N-acetyl-D-glucosamine 1-carboxyvinyl-transferase | Phosphoenolpyruvate + UDP-N-acetylglucosamine → Phosphate + UDP-N-acetylglucosamine enolpyruvate | cytosol | 2.5.1.7 | NC_010655_1_1906 | -
rxn02284_c0: UDP-N-acetylmuramate:NADP+ oxidoreductase | H+ + NADH + UDP-N-acetylglucosamine enolpyruvate → NAD + UDP-MurNAc | cytosol | 1.3.1.98 | NC_010655_1_665 | -
rxn02286_c0: UDP-N-acetylmuramate:L-alanine ligase (ADP-forming) | ATP + L-Alanine + UDP-MurNAc → Phosphate + H+ + ADP + UDP-N-acetylmuramoyl-L-alanine | cytosol | 6.3.2.8 | NC_010655_1_665 or NC_010655_1_686 | -
rxn02008_c0: UDP-N-acetylmuramoyl-L-alanine:D-glutamate ligase(ADP-forming) | ATP + D-Glutamate + UDP-N-acetylmuramoyl-L-alanine → Phosphate + H+ + ADP + UDP-N-acetylmuramoyl-L-alanyl-D-glutamate | cytosol | 6.3.2.9 | NC_010655_1_661 | -
rxn02009_c0: UDP-N-acetylmuramoyl-L-alanyl-D-glutamate:L-lysine gamma-ligase (ADP-forming) | ATP + L-Lysine + UDP-N-acetylmuramoyl-L-alanyl-D-glutamate → Phosphate + H+ + ADP + UDP-N-acetylmuramoyl-L-alanyl-D-glutamyl-L-lysine | cytosol | 6.3.2.7 | NC_010655_1_658 | -
rxn03140_c0: UDP-N-acetylmuramoyl-L-alanyl-D-glutamyl-L-lysine:alanyl-D-alanine ligase (ADP-forming) | ATP + Ala-Ala + UDP-N-acetylmuramoyl-L-alanyl-D-glutamyl-L-lysine → Phosphate + H+ + ADP + UDP-N-acetylmuramoyl-L-alanyl-D-glutamyl-L-lysyl-D-alanyl-D-alanine | cytosol | 6.3.2.10 | NC_010655_1_659 | -
rxn02010_c0: UDP-N-acetylmuramoyl-L-alanyl-D-glutamate:L-lysine ligase | ATP + L-Lysine + UDP-N-acetylmuramoyl-L-alanyl-D-glutamate → Phosphate + H+ + ADP + UDP-N-acetylmuramoyl-L-alanyl-gamma-D-glutamyl-L-lysine | cytosol | 6.3.2.7 | NC_010655_1_658 | -
rxn03141_c0: UDP-N-acetylmuramoyl-L-alanyl-D-glutamyl-L-lysine:alanyl-D-alanine | ATP + Ala-Ala + UDP-N-acetylmuramoyl-L-alanyl-gamma-D-glutamyl-L-lysine → Phosphate + H+ + ADP + UDPMurAc(oyl-L-Ala-D-gamma-Glu-L-Lys-D-Ala-D-Ala) | cytosol | 6.3.2.10 | NC_010655_1_659 | -
rxn02285_c0: UDP-N-acetylmuramate:NADP+ oxidoreductase | H+ + NADPH + UDP-N-acetylglucosamine enolpyruvate → NADP + UDP-MurNAc | cytosol | 1.3.1.98 | NC_010655_1_665 | -
rxn00851_c0: D-AlanineD-Alanine ligase (ADP-forming) | ATP + 2 D-Alanine → Phosphate + H+ + ADP + Ala-Ala | cytosol | 6.3.2.4 | NC_010655_1_666 | -
rxn03164_c0: UDP-N-acetylmuramoyl-L-alanyl-D-glutamyl-meso-2,6-diaminoheptanedioate:D-alanyl-D-alanine ligase(ADP-forming) | ATP + Ala-Ala + UDP-N-acetylmuramoyl-L-alanyl-D-gamma-glutamyl-meso-2-6-diaminopimelate → Phosphate + H+ + ADP + UDP-N-acetylmuramoyl-L-alanyl-D-glutamyl-6-carboxy-L-lysyl-D-alanyl- D-alanine | cytosol | 6.3.2.10 | NC_010655_1_659 | -

Genes: NC_010655_1_1906, NC_010655_1_666, NC_010655_1_661, NC_010655_1_658, NC_010655_1_665, NC_010655_1_686, NC_010655_1_659